Alternate Carbon source in Achromobacter
Subsystem of Fig3A_workspace (cristalzucsd/Achromobacter_xylosoxidans), a genome-scale metabolic model of Achromobacter. It holds 3 reactions.
The model file names no subsystems; reactions are grouped by the subsystem or pathway that their identifiers have in BiGG, VMH, KEGG or MetaCyc, so a group may be only a fragment of its pathway.

1. D Galactosamine transport via PEPPyr  periplasm (R_GALAMPTSpp)
   D Galactosamine C6H13NO5 [periplasm] + Phosphoenolpyruvate [cytosol] -> D Galactosamine 6 phosphate C6H14NO8P [cytosol] + Pyruvate [cytosol]

2. N Acetyl D Galactosamine 6 phosphate isomerase (R_GALAM6PISO), EC 5.3.1.-
   D Galactosamine 6 phosphate C6H14NO8P + H2O -> Ammonium + D-Tagatose 6-phosphate  (cytosol)

3. Raffinose hydrolase (R_RAFHpp), EC 3.2.1.26
   H2O + Raffinose -> D-Fructose + Melibiose  (periplasm)